Erythranthe_guttata_SEED_model (dengxiao01/model_contorl): Reactions with no subsystem
Organism: Erythranthe guttata
59 reactions and 54 genes.

1. EX_cpd02701_b
   S-Adenosyl-4-methylthio-2-oxobutanoate ⇌  (mitochondria_0)

2. EX_cpd11416_b
   Biomass ⇌  (cytosol_0)

3. EX_cpd00205_b
   K+ ⇌  (extracellular_0)

4. EX_cpd00048_b
   Sulfate ⇌  (extracellular_0)

5. EX_cpd00001_b
   H2O ⇌  (extracellular_0)

6. EX_cpd00011_b
   CO2 ⇌  (extracellular_0)

7. EX_cpd00007_b
   O2 ⇌  (extracellular_0)

8. EX_cpd00073_b
   Urea ⇌  (extracellular_0)

9. EX_cpd00067_b
   H+ ⇌  (extracellular_0)

10. EX_cpd00099_b
   Cl- ⇌  (extracellular_0)

11. EX_cpd00075_b
   Nitrite ⇌  (extracellular_0)

12. EX_cpd00209_b
   Nitrate ⇌  (extracellular_0)

13. EX_cpd00009_b
   Phosphate ⇌  (extracellular_0)

14. EX_cpd00076_b
   Sucrose ⇌  (extracellular_0)

15. EX_cpd00013_b
   NH3 ⇌  (extracellular_0)

16. EX_cpd00204_b
   CO ⇌  (extracellular_0)

17. EX_cpd11632_b
   hn ⇌  (extracellular_0)

18. L-Methionine:glyoxylate aminotransferase (rxn00454_c0), EC 2.6.1.73
   Glyoxalate + L-Methionine ⇌ Glycine + 4-methylthio 2-oxobutyrate  (cytosol_0)
   Genes: unknown gene

19. Plant Leaf Core auto biomass (bio1)
   30 H2O [cytosol_0] + 30.027 ATP [cytosol_0] + 0.0003 NAD [cytosol_0] + 0.00015 NADH [cytosol_0] + 0.0001 NADPH [cytosol_0] + 0.00013 NADP [cytosol_0] + 0.000136 CoA [cytosol_0] + 0.0001 FAD [cytosol_0] + 0.0001 Pyridoxal phosphate [cytosol_0] + 0.000543 S-Adenosyl-L-methionine [cytosol_0] + 0.13 L-Glutamate [cytosol_0] + 0.0757 Oxaloacetate [cytosol_0] + 0.15 Glycine [cytosol_0] + 0.161 L-Alanine [cytosol_0] + 0.026 GTP [cytosol_0] + 0.096 L-Lysine [cytosol_0] + 0.098 L-Aspartate [cytosol_0] + 0.0001 FMN [cytosol_0] + 0.11 L-Arginine [cytosol_0] + 0.026 CTP [cytosol_0] + 0.071 L-Glutamine [cytosol_0] + 0.1 L-Serine [cytosol_0] + 0.0001 TPP [cytosol_0] + 0.049 L-Methionine [cytosol_0] + 0.027 UTP [cytosol_0] + 0.024 L-Tryptophan [cytosol_0] + 0.074 L-Phenylalanine [cytosol_0] + 0.049 L-Tyrosine [cytosol_0] + 0.13 Glycerol-3-phosphate [cytosol_0] + 0.029 L-Cysteine [cytosol_0] + 0.0001 Tetrahydrofolate [cytosol_0] + 0.21 Cl- [cytosol_0] + 0.0001 BIOT [cytosol_0] + 0.172 L-Leucine [cytosol_0] + 0.03 dATP [cytosol_0] + 0.038 L-Histidine [cytosol_0] + 0.0001 5-10-Methylenetetrahydrofolate [cytosol_0] + 0.096 L-Proline [cytosol_0] + 0.037 L-Malate [cytosol_0] + 0.056 L-Asparagine [cytosol_0] + 0.013 Citrate [cytosol_0] + 0.127 L-Valine [cytosol_0] + 0.039 L-Lactate [cytosol_0] + 0.096 L-Threonine [cytosol_0] + 0.766 UDP-xylose [cytosol_0] + 0.0001 10-Formyltetrahydrofolate [cytosol_0] + 0.307 K+ [cytosol_0] + 0.329 Palmitate [cytosol_0] + 0.026 dGTP [cytosol_0] + 0.083 L-Isoleucine [cytosol_0] + 0.086 cis-Aconitate [cytosol_0] + 0.0001 5-Methyltetrahydrofolate [cytosol_0] + 0.0001 5-10-Methenyltetrahydrofolate [cytosol_0] + 0.026 dCTP [cytosol_0] + 0.03 TTP [cytosol_0] + 0.015 Oleate [cytosol_0] + 0.55 4-Coumarate [cytosol_0] + 0.001 Phosphopantetheine [cytosol_0] + 0.076 Ferulate [cytosol_0] + 0.011 ocdca [cytosol_0] + 0.0001 5-Formyltetrahydrofolate [cytosol_0] + 0.000975 Phytonadiol [stroma_0] + 0.0377 beta-D-Ribofuranose [cytosol_0] + 0.000155 Plastoquinol-9 [cytosol_0] + 1.59 ALPHA-D-GLUCOSE [cytosol_0] + 0.0001 2,3-dimethoxy-5-methyl-6-[(2E,6E,10E,14E,18E,22E,26E,30E)-3,7,11,15,19,23,27,31,35-nonamethylhexatriaconta-2,6,10,14,18,22,26,30,34-nonaen-1-yl]benzene-1,4-diol [cytosol_0] + 0.2271 FRUCTOSE [cytosol_0] → 30 ADP [cytosol_0] + 30 Phosphate [cytosol_0] + 0.218 PPi [cytosol_0] + 0.766 UDP [cytosol_0] + 30 H+ [cytosol_0] + Biomass [cytosol_0]

20. Plant Leaf auto biomass (bio2)
   30 H2O [cytosol_0] + 30.027 ATP [cytosol_0] + 0.0003 NAD [cytosol_0] + 0.00015 NADH [cytosol_0] + 0.0001 NADPH [cytosol_0] + 0.00013 NADP [cytosol_0] + 0.000136 CoA [cytosol_0] + 0.0001 FAD [cytosol_0] + 0.0001 Pyridoxal phosphate [cytosol_0] + 0.000543 S-Adenosyl-L-methionine [cytosol_0] + 0.13 L-Glutamate [cytosol_0] + 0.0757 Oxaloacetate [cytosol_0] + 0.15 Glycine [cytosol_0] + 0.161 L-Alanine [cytosol_0] + 0.026 GTP [cytosol_0] + 0.096 L-Lysine [cytosol_0] + 0.098 L-Aspartate [cytosol_0] + 0.0001 FMN [cytosol_0] + 0.11 L-Arginine [cytosol_0] + 0.026 CTP [cytosol_0] + 0.071 L-Glutamine [cytosol_0] + 0.1 L-Serine [cytosol_0] + 0.0001 TPP [cytosol_0] + 0.0066 L-Ascorbate [cytosol_0] + 0.049 L-Methionine [cytosol_0] + 0.027 UTP [cytosol_0] + 0.024 L-Tryptophan [cytosol_0] + 0.074 L-Phenylalanine [cytosol_0] + 0.049 L-Tyrosine [cytosol_0] + 0.13 Glycerol-3-phosphate [cytosol_0] + 0.029 L-Cysteine [cytosol_0] + 0.0001 Tetrahydrofolate [cytosol_0] + 0.21 Cl- [cytosol_0] + 0.0001 BIOT [cytosol_0] + 0.172 L-Leucine [cytosol_0] + 0.03 dATP [cytosol_0] + 0.038 L-Histidine [cytosol_0] + 0.0001 5-10-Methylenetetrahydrofolate [cytosol_0] + 0.096 L-Proline [cytosol_0] + 0.037 L-Malate [cytosol_0] + 0.056 L-Asparagine [cytosol_0] + 0.013 Citrate [cytosol_0] + 0.127 L-Valine [cytosol_0] + 0.039 L-Lactate [cytosol_0] + 0.096 L-Threonine [cytosol_0] + 0.766 UDP-xylose [cytosol_0] + 0.0001 10-Formyltetrahydrofolate [cytosol_0] + 0.307 K+ [cytosol_0] + 0.329 Palmitate [cytosol_0] + 0.026 dGTP [cytosol_0] + 0.083 L-Isoleucine [cytosol_0] + 0.086 cis-Aconitate [cytosol_0] + 0.0001 5-Methyltetrahydrofolate [cytosol_0] + 0.0001 5-10-Methenyltetrahydrofolate [cytosol_0] + 0.026 dCTP [cytosol_0] + 0.03 TTP [cytosol_0] + 0.015 Oleate [cytosol_0] + 0.55 4-Coumarate [cytosol_0] + 0.001 Phosphopantetheine [cytosol_0] + 0.076 Ferulate [cytosol_0] + 0.011 ocdca [cytosol_0] + 0.0026 beta-Carotene [cytosol_0] + 0.00033 Vitamin E [cytosol_0] + 0.0001 5-Formyltetrahydrofolate [cytosol_0] + 0.000975 Phytonadiol [stroma_0] + 0.0377 beta-D-Ribofuranose [cytosol_0] + 0.000155 Plastoquinol-9 [cytosol_0] + 1.59 ALPHA-D-GLUCOSE [cytosol_0] + 0.0001 2,3-dimethoxy-5-methyl-6-[(2E,6E,10E,14E,18E,22E,26E,30E)-3,7,11,15,19,23,27,31,35-nonamethylhexatriaconta-2,6,10,14,18,22,26,30,34-nonaen-1-yl]benzene-1,4-diol [cytosol_0] + 0.2271 FRUCTOSE [cytosol_0] → 30 ADP [cytosol_0] + 30 Phosphate [cytosol_0] + 0.218 PPi [cytosol_0] + 0.766 UDP [cytosol_0] + 30 H+ [cytosol_0] + Biomass [cytosol_0]

21. R15-RXN (rxn37695_c0), EC 2.6.1.88
   Pyruvate + L-Methionine ⇌ L-Alanine + 4-methylthio 2-oxobutyrate  (cytosol_0)
   Genes: unknown gene

22. UDPglucose:pyridoxine 5'-O-beta-D-glucosyltransferase (rxn01399_c0), EC 2.4.1.160
   UDP-glucose + Pyridoxol ⇌ UDP + 5'-O-beta-D-Glucosylpyridoxine  (cytosol_0)
   Genes: unknown gene

23. PPTT (rxn03892_d0), EC 2.5.1.-, 2.5.1.33
   Isopentenyldiphosphate + pendp → PPi + H+ + all-trans-Hexaprenyl diphosphate  (stroma_0)
   Genes: Migut.M00682.1 or Migut.G00061.1 or Migut.M00683.1 or Migut.H02035.1

24. trans-hexaprenyltranstransferase (rxn03891_d0), EC 2.5.1.-, 2.5.1.30
   Isopentenyldiphosphate + all-trans-Hexaprenyl diphosphate → PPi + H+ + all-trans-Heptaprenyl diphosphate  (stroma_0)
   Genes: Migut.M00682.1 or Migut.G00061.1 or Migut.M00683.1 or Migut.H02035.1

25. OPPSYN-RXN (rxn31768_d0), EC 2.5.1.-
   Isopentenyldiphosphate + all-trans-Heptaprenyl diphosphate → PPi + H+ + (2E,6E,10E,14E,18E,22E,26E)-3,7,11,15,19,23,27,31-octamethyldotriaconta-2,6,10,14,18,22,26,30-octaen-1-yl diphosphate  (stroma_0)
   Genes: Migut.M00682.1 or Migut.G00061.1 or Migut.M00683.1 or Migut.H02035.1

26. (E)-octaprenyl-diphosphate:isopentenyl-diphosphate (rxn37610_d0), EC 2.5.1.-, 2.5.1.84, 2.5.1.85
   Isopentenyldiphosphate + (2E,6E,10E,14E,18E,22E,26E)-3,7,11,15,19,23,27,31-octamethyldotriaconta-2,6,10,14,18,22,26,30-octaen-1-yl diphosphate → PPi + H+ + Solanesyl diphosphate  (stroma_0)
   Genes: Migut.M00682.1 or Migut.G00061.1 or Migut.M00683.1 or Migut.H02035.1

27. (E)-nonaprenyl-diphosphate:isopentenyl-diphosphatenonaprenyltranstransferase (rxn14012_d0), EC 2.5.1.-
   Isopentenyldiphosphate + Solanesyl diphosphate → PPi + H+ + all trans Decaprenyl diphosphate  (stroma_0)
   Genes: Migut.M00682.1 or Migut.G00061.1 or Migut.M00683.1 or Migut.H02035.1

28. PPTT (rxn03892_m0), EC 2.5.1.-, 2.5.1.33
   Isopentenyldiphosphate + pendp → PPi + H+ + all-trans-Hexaprenyl diphosphate  (mitochondria_0)
   Genes: Migut.M00682.1 or Migut.G00061.1 or Migut.M00683.1 or Migut.H02035.1

29. trans-hexaprenyltranstransferase (rxn03891_m0), EC 2.5.1.-, 2.5.1.30
   Isopentenyldiphosphate + all-trans-Hexaprenyl diphosphate → PPi + H+ + all-trans-Heptaprenyl diphosphate  (mitochondria_0)
   Genes: Migut.M00682.1 or Migut.G00061.1 or Migut.M00683.1 or Migut.H02035.1

30. OPPSYN-RXN (rxn31768_m0), EC 2.5.1.-
   Isopentenyldiphosphate + all-trans-Heptaprenyl diphosphate → PPi + H+ + (2E,6E,10E,14E,18E,22E,26E)-3,7,11,15,19,23,27,31-octamethyldotriaconta-2,6,10,14,18,22,26,30-octaen-1-yl diphosphate  (mitochondria_0)
   Genes: Migut.M00682.1 or Migut.G00061.1 or Migut.M00683.1 or Migut.H02035.1

31. (E)-octaprenyl-diphosphate:isopentenyl-diphosphate (rxn37610_m0), EC 2.5.1.-, 2.5.1.84, 2.5.1.85
   Isopentenyldiphosphate + (2E,6E,10E,14E,18E,22E,26E)-3,7,11,15,19,23,27,31-octamethyldotriaconta-2,6,10,14,18,22,26,30-octaen-1-yl diphosphate → PPi + H+ + Solanesyl diphosphate  (mitochondria_0)
   Genes: Migut.M00682.1 or Migut.G00061.1 or Migut.M00683.1 or Migut.H02035.1

32. (E)-nonaprenyl-diphosphate:isopentenyl-diphosphatenonaprenyltranstransferase (rxn14012_m0), EC 2.5.1.-
   Isopentenyldiphosphate + Solanesyl diphosphate → PPi + H+ + all trans Decaprenyl diphosphate  (mitochondria_0)
   Genes: Migut.M00682.1 or Migut.G00061.1 or Migut.M00683.1 or Migut.H02035.1

33. PPTT (rxn03892_r0), EC 2.5.1.-, 2.5.1.33
   Isopentenyldiphosphate + pendp → PPi + H+ + all-trans-Hexaprenyl diphosphate  (endoplasmic_Reticulum_0)
   Genes: Migut.M00682.1 or Migut.G00061.1 or Migut.M00683.1 or Migut.H02035.1

34. trans-hexaprenyltranstransferase (rxn03891_r0), EC 2.5.1.-, 2.5.1.30
   Isopentenyldiphosphate + all-trans-Hexaprenyl diphosphate → PPi + H+ + all-trans-Heptaprenyl diphosphate  (endoplasmic_Reticulum_0)
   Genes: Migut.M00682.1 or Migut.G00061.1 or Migut.M00683.1 or Migut.H02035.1

35. OPPSYN-RXN (rxn31768_r0), EC 2.5.1.-
   Isopentenyldiphosphate + all-trans-Heptaprenyl diphosphate → PPi + H+ + (2E,6E,10E,14E,18E,22E,26E)-3,7,11,15,19,23,27,31-octamethyldotriaconta-2,6,10,14,18,22,26,30-octaen-1-yl diphosphate  (endoplasmic_Reticulum_0)
   Genes: Migut.M00682.1 or Migut.G00061.1 or Migut.M00683.1 or Migut.H02035.1

36. (E)-octaprenyl-diphosphate:isopentenyl-diphosphate (rxn37610_r0), EC 2.5.1.-, 2.5.1.84, 2.5.1.85
   Isopentenyldiphosphate + (2E,6E,10E,14E,18E,22E,26E)-3,7,11,15,19,23,27,31-octamethyldotriaconta-2,6,10,14,18,22,26,30-octaen-1-yl diphosphate → PPi + H+ + Solanesyl diphosphate  (endoplasmic_Reticulum_0)
   Genes: Migut.M00682.1 or Migut.G00061.1 or Migut.M00683.1 or Migut.H02035.1

37. (E)-nonaprenyl-diphosphate:isopentenyl-diphosphatenonaprenyltranstransferase (rxn14012_r0), EC 2.5.1.-
   Isopentenyldiphosphate + Solanesyl diphosphate → PPi + H+ + all trans Decaprenyl diphosphate  (endoplasmic_Reticulum_0)
   Genes: Migut.M00682.1 or Migut.G00061.1 or Migut.M00683.1 or Migut.H02035.1

38. Hypothetical enzyme (rxn13149_c0)
   2 H2O + 2 H+ + 3 Malonyl-CoA → 2 O2 + 2 CoA + 2 CO2 + Pimeloyl-CoA  (cytosol_0)
   Genes: unknown gene

39. 15-tetracosenoate-CoA ligase (rxn19246_d0), EC 6.2.1.3
   ATP + CoA + Nervonic acid → PPi + AMP + Nervonoyl-CoA  (stroma_0)
   Genes: Migut.A00645.1 or Migut.D00057.1 or Migut.B01857.1 or Migut.B00284.1 or Migut.H01281.1 or Migut.C01124.1 or Migut.O00423.1 or Migut.N02009.1

40. 15-tetracosenoate-CoA ligase (rxn19246_r0), EC 6.2.1.3
   ATP + CoA + Nervonic acid → PPi + AMP + Nervonoyl-CoA  (endoplasmic_Reticulum_0)
   Genes: Migut.A00645.1 or Migut.D00057.1 or Migut.B01857.1 or Migut.B00284.1 or Migut.H01281.1 or Migut.C01124.1 or Migut.O00423.1 or Migut.N02009.1

41. 15-tetracosenoate-CoA ligase (rxn19246_x0), EC 6.2.1.3
   ATP + CoA + Nervonic acid → PPi + AMP + Nervonoyl-CoA  (peroxisome_0)
   Genes: Migut.A00645.1 or Migut.D00057.1 or Migut.B01857.1 or Migut.B00284.1 or Migut.H01281.1 or Migut.C01124.1 or Migut.O00423.1 or Migut.N02009.1

42. PROLINE MULTIc (rxn20617_c0)
   ATP + NADPH + L-Glutamate + H+ ⇌ NADP + ADP + Phosphate + L-Glutamate5-semialdehyde  (cytosol_0)
   Genes: Migut.F00741.1 or Migut.L01967.1 or Migut.F01286.1

43. PROLINE MULTIc d0 (rxn20617_d0)
   ATP + NADPH + L-Glutamate + H+ ⇌ NADP + ADP + Phosphate + L-Glutamate5-semialdehyde  (stroma_0)
   Genes: Migut.F00741.1 or Migut.L01967.1 or Migut.F01286.1

44. 2-(alpha-hydroxyethyl)-TPP:[dihydrolipoyllysine-residue acetyltransferase]-lipoyllysine acetyltransferase (rxn22957_d0), EC 1.2.4.1
   2-Hydroxyethyl-ThPP + Pyruvate-dehydrogenase-lipoate → TPP + Pyruvate-dehydrogenase-acetylDHlipoyl  (stroma_0)
   Genes: (Migut.E00131.1 or Migut.L01378.1 or Migut.D01961.1) or (Migut.O00356.1 or Migut.D01297.1 or Migut.M00657.1 or Migut.D01762.1 or Migut.K00991.1)

45. 2-(alpha-hydroxyethyl)-TPP:[dihydrolipoyllysine-residue acetyltransferase]-lipoyllysine acetyltransferase (rxn22957_m0), EC 1.2.4.1
   2-Hydroxyethyl-ThPP + Pyruvate-dehydrogenase-lipoate → TPP + Pyruvate-dehydrogenase-acetylDHlipoyl  (mitochondria_0)
   Genes: (Migut.E00131.1 or Migut.L01378.1 or Migut.D01961.1) or (Migut.O00356.1 or Migut.D01297.1 or Migut.M00657.1 or Migut.D01762.1 or Migut.K00991.1)

46. UDP-glucose:4-aminobenzoate acylglucosyltransferase (rxn24131_c0)
   UDP-glucose + H+ + ABEE ⇌ UDP + p-PAPA-Glc  (cytosol_0)
   Genes: unknown gene

47. RXN-7614 (rxn24330_d0), EC 6.2.1.26
   ATP + CoA + Succinylbenzoate ⇌ ADP + Phosphate + Succinylbenzoyl-CoA  (stroma_0)
   Genes: unknown gene

48. RXN-7614 (rxn24330_x0), EC 6.2.1.26
   ATP + CoA + Succinylbenzoate ⇌ ADP + Phosphate + Succinylbenzoyl-CoA  (peroxisome_0)
   Genes: unknown gene

49. plastocyanin ferredoxin oxidoreductase light dependent d0 (rxn26754_d0), EC 1.97.1.12
   hn + Oxidized-ferredoxins + Plastocyanin-Reduced → Oxidized-Plastocyanins + Reduced-ferredoxins  (stroma_0)
   Genes: (Migut.D01423.1 or Migut.D01350.1 or Migut.J01361.1) or (Migut.D01422.1 or Migut.J01360.1 or Migut.D01349.1) or (Migut.D01351.1 or Migut.D01425.1) or (Migut.H01166.1 or Migut.H01167.1) or Migut.D01253.1 or (Migut.N00177.1 or Migut.G00327.1) or Migut.M01951.1 or Migut.D00498.1 or Migut.D01431.1 or Migut.M01583.1 or Migut.D02409.1 or Migut.B01923.1 or (Migut.I00942.1 or Migut.D01017.1) or Migut.M01877.1 or Migut.D00776.1

50. ATPReduct (rxn39245_c0)
   ATP + 2 H+ + Red-Thioredoxin → H2O + dATP + Ox-Thioredoxin  (cytosol_0)
   Genes: (Migut.H02462.1 or Migut.D01689.1) or (Migut.N00146.1 or Migut.K01465.1 or Migut.F00063.1)

51. GTPReduct (rxn39246_c0)
   GTP + 2 H+ + Red-Thioredoxin → H2O + dGTP + Ox-Thioredoxin  (cytosol_0)
   Genes: (Migut.H02462.1 or Migut.D01689.1) or (Migut.N00146.1 or Migut.K01465.1 or Migut.F00063.1)

52. CTPReduct (rxn39247_c0)
   CTP + 2 H+ + Red-Thioredoxin → H2O + dCTP + Ox-Thioredoxin  (cytosol_0)
   Genes: (Migut.H02462.1 or Migut.D01689.1) or (Migut.N00146.1 or Migut.K01465.1 or Migut.F00063.1)

53. UTPReduct (rxn39248_c0)
   UTP + 2 H+ + Red-Thioredoxin → H2O + dUTP + Ox-Thioredoxin  (cytosol_0)
   Genes: (Migut.H02462.1 or Migut.D01689.1) or (Migut.N00146.1 or Migut.K01465.1 or Migut.F00063.1)

54. 5 deoxyribose 1 phosphate isomerase (rxn39251_c0)
   H+ + 5-Deoxyribose-1-phosphate ⇌ 5 deoxy D ribulose 1 phosphate  (cytosol_0)
   Genes: unknown gene

55. 5 deoxyribulose 1 phosphate aldolase (rxn39252_c0)
   5 deoxy D ribulose 1 phosphate ⇌ 2 H+ + Acetaldehyde + Glycerone-phosphate  (cytosol_0)
   Genes: unknown gene

56. RXN-6884 (rxn24210_c0), EC 1.-.-.-
   O2 + 4 H+ + Reduced Ferroproteins → 2 H2O + Oxidized Ferroproteins  (cytosol_0)
   Genes: Migut.N01067.1 or Migut.E01358.1 or Migut.J01127.1

57. RXN-6883 (rxn37784_c0)
   Ubiquinol-8 + Oxidized Ferroproteins ⇌ 2 H+ + Ubiquinone-8 + Reduced Ferroproteins  (cytosol_0)
   Genes: Migut.N01067.1 or Migut.E01358.1 or Migut.J01127.1

58. RXN-6884 (rxn24210_m0), EC 1.-.-.-
   O2 + 4 H+ + Reduced Ferroproteins m0 → 2 H2O + Oxidized Ferroproteins m0  (mitochondria_0)
   Genes: Migut.N01067.1 or Migut.E01358.1 or Migut.J01127.1

59. RXN-6883 (rxn37784_m0)
   Ubiquinol-8 + Oxidized Ferroproteins m0 ⇌ 2 H+ + Ubiquinone-8 + Reduced Ferroproteins m0  (mitochondria_0)
   Genes: Migut.N01067.1 or Migut.E01358.1 or Migut.J01127.1

Genes: Migut.M00682.1, Migut.G00061.1, Migut.M00683.1, Migut.H02035.1, Migut.A00645.1, Migut.D00057.1, Migut.B01857.1, Migut.B00284.1, Migut.H01281.1, Migut.C01124.1, Migut.O00423.1, Migut.N02009.1, Migut.F00741.1, Migut.L01967.1, Migut.F01286.1, Migut.E00131.1, Migut.L01378.1, Migut.D01961.1, Migut.O00356.1, Migut.D01297.1, Migut.M00657.1, Migut.D01762.1, Migut.K00991.1, Migut.N01067.1, Migut.E01358.1, Migut.J01127.1, Migut.D01423.1, Migut.D01350.1, Migut.J01361.1, Migut.D01422.1, Migut.J01360.1, Migut.D01349.1, Migut.D01351.1, Migut.D01425.1, Migut.H01166.1, Migut.H01167.1, Migut.D01253.1, Migut.N00177.1, Migut.G00327.1, Migut.M01951.1, Migut.D00498.1, Migut.D01431.1, Migut.M01583.1, Migut.D02409.1, Migut.B01923.1, Migut.I00942.1, Migut.D01017.1, Migut.M01877.1, Migut.D00776.1, Migut.H02462.1, Migut.D01689.1, Migut.N00146.1, Migut.K01465.1, Migut.F00063.1